TBepimetabat3475Balanced (celawson87/reverseEcology): Auxin biosynthesis|Aromatic amino acid degradation
Organism: an organism or community that the file does not name
3 reactions and 1 gene.

1. L-Phenylalanine carboxy-lyase, EC 4.1.1.28, 4.1.1.53
   H+ + L-Phenylalanine => Phenethylamine + CO2  (cytoplasm)
   Genes: kb|g.236063.CDS.605

2. L-Tyrosine carboxy-lyase, EC 4.1.1.25, 4.1.1.28
   H+ + L-Tyrosine => CO2 + Tyramine  (cytoplasm)
   Genes: kb|g.236063.CDS.605

3. L-Tryptophan decarboxy-lyase, EC 4.1.1.28
   H+ + L-Tryptophan => CO2 + Tryptamine  (cytoplasm)
   Genes: kb|g.236063.CDS.605